Nitrogen metabolism in Corynebacterium oculi
Subsystem of 1544416.3 (emmamglass/ProbioticsAndWomensHealth), a genome-scale metabolic model of Corynebacterium oculi. It holds 6 reactions and 10 genes.
The model file names no subsystems; reactions are grouped by the subsystem or pathway that their identifiers have in BiGG, VMH, KEGG or MetaCyc, so a group may be only a fragment of its pathway.
Gene identifiers with a prefix, such as cdb:CDBH8_1365, appear to be sequence matches in KEGG and can belong to other species.

- Ethylnitronate + O2 + FMNH2 + H+ <=> FMN + Acetaldehyde + Nitrite + H2O in the cytosol. ethylnitronate:oxygen 2-oxidoreductase (nitrite-forming) (EC 1.13.12.16), encoded by cdb:CDBH8_1365 or cmd:B841_04295.
- H+ + Nitrite + Cytochrome c2+ <=> NO + H2O + Cytochrome c3+ in the cytosol. Nitrite Reductase (No-Forming) (EC 1.7.2.1), encoded by cmd:B841_12165.
- Oxidized azurin + H2O + NO <=> Reduced azurin + H+ + Nitrite in the cytosol. Nitric-Oxide:Oxidized Azurin Oxidoreductase (EC 1.7.2.1), encoded by cmd:B841_12165.
- Cyanate + H+ + H2CO3 <=> CO2 + Carbamate in the cytosol. Cyanate Lyase (EC 4.2.1.104), encoded by rrt:4535765_03964.
- Carbamate + ATP <=> ADP + Carbamoylphosphate in the cytosol. ATP:carbamate phosphotransferase (EC 2.7.2.2), encoded by cmv:CMUST_08525 or haxi:HAALTHF_04080n or caz:CARG_05225 or eyy:EGYY_18950.
- N2 + 8 Reducedferredoxin + 16 H2O + 16 ATP <=> 8 Oxidizedferredoxin + H2 + 16 ADP + 16 Phosphate + 2 NH3 + 6 H+ in the cytosol. reduced ferredoxin:dinitrogen oxidoreductase (ATP-hydrolysing) (EC 1.18.6.1), encoded by geo:Geob_2455 or mdn:JT25_006250.